Biosynthesis of secondary metabolites - Coprobacter secundus subsp. similis (part 2 of 2)
KEGG pathway copr01110
Organism: Coprobacter secundus subsp. similis (Prokaryotes > Bacteria > Bacteroidota > Coprobacter)
Projected from a reference pathway through KEGG orthologs, so not all of it need apply to this organism.

Further reactions:
* Acyl-carrier protein + Malonyl-CoA <=> Malonyl-[acyl-carrier protein]. Malonyl-CoA + Acyl-carrier protein <=> CoA + Malonyl-[acyl-carrier protein] (R01626, EC 2.3.1.39). Catalysed by [acyl-carrier-protein] S-malonyltransferase: Cop2CBH44_16740.
* Acetyl-CoA <=> Malonyl-CoA. ATP + Acetyl-CoA + HCO3- <=> ADP + Orthophosphate + Malonyl-CoA (R00742, EC 6.4.1.2). Catalysed by acetyl-CoA carboxylase, biotin carboxylase subunit: Cop2CBH44_13340.
* Acetaldehyde <=> Acetate. Acetaldehyde + NAD+ + H2O <=> Acetate + NADH + H+ (R00710, EC 1.2.1.3). Catalysed by aldehyde dehydrogenase (NAD+): aldH (Cop2CBH44_00670).
* Acetate <=> Acetyl-CoA. ATP + Acetate + CoA <=> AMP + Diphosphate + Acetyl-CoA (R00235, EC 6.2.1.1). Catalysed by acetyl-CoA synthetase: Cop2CBH44_18350.
* cis-beta-D-Glucosyl-2-hydroxycinnamate <=> cis-2-Hydroxycinnamate. cis-beta-D-Glucosyl-2-hydroxycinnamate + H2O <=> cis-2-Hydroxycinnamate + D-Glucose (R04998, EC 3.2.1.21). Catalysed by beta-glucosidase: Cop2CBH44_01960, Cop2CBH44_02790, Cop2CBH44_09230, Cop2CBH44_17030, Cop2CBH44_19590, Cop2CBH44_26850, Cop2CBH44_27260, Cop2CBH44_28020.
* Malonyl-CoA <=> Dodecanoyl-[acyl-carrier protein]. Malonyl-CoA + Acetyl-CoA <=> Dodecanoyl-[acyl-carrier protein] (R11671). Catalysed by 3-oxoacyl-[acyl-carrier protein] reductase: Cop2CBH44_07320; enoyl-[acyl-carrier protein] reductase I: Cop2CBH44_19030; [acyl-carrier-protein] S-malonyltransferase: Cop2CBH44_16740.
* L-Aspartate <=> Oxaloacetate. L-Aspartate + 2-Oxoglutarate <=> Oxaloacetate + L-Glutamate (R00355, EC 2.6.1.1). Catalysed by aspartate aminotransferase: Cop2CBH44_05640, Cop2CBH44_26710.
* Oxaloacetate <=> Phosphoenolpyruvate. ATP + Oxaloacetate <=> ADP + Phosphoenolpyruvate + CO2 (R00341, EC 4.1.1.49). Catalysed by phosphoenolpyruvate carboxykinase (ATP): pckA_1 (Cop2CBH44_23550), pckA_2 (Cop2CBH44_31310).
* Pyruvate <=> Phosphoenolpyruvate. ATP + Pyruvate <=> ADP + Phosphoenolpyruvate (R00200, EC 2.7.1.40). Catalysed by pyruvate kinase: Cop2CBH44_21750.
* Pyruvate <=> Acetyl-CoA. 2 Reduced ferredoxin + Acetyl-CoA + CO2 + 2 H+ <=> 2 Oxidized ferredoxin + Pyruvate + CoA (R01196, EC 1.2.7.1, 1.2.7.11). Catalysed by 2-oxoglutarate/2-oxoacid ferredoxin oxidoreductase subunit alpha: Cop2CBH44_09980, Cop2CBH44_24260; 2-oxoglutarate/2-oxoacid ferredoxin oxidoreductase subunit beta: Cop2CBH44_09990, Cop2CBH44_24270; pyruvate-ferredoxin/flavodoxin oxidoreductase: Cop2CBH44_15280.
* L-Tyrosine <=> 3-(4-Hydroxyphenyl)pyruvate. L-Tyrosine + 2-Oxoglutarate <=> 3-(4-Hydroxyphenyl)pyruvate + L-Glutamate (R00734, EC 2.6.1.1, 2.6.1.9). Catalysed by aspartate aminotransferase: Cop2CBH44_05640, Cop2CBH44_26710; histidinol-phosphate aminotransferase: hisC.
* Dimethylallyl diphosphate <=> tRNA containing 6-isopentenyladenosine. Dimethylallyl diphosphate + tRNA adenine <=> Diphosphate + tRNA containing 6-isopentenyladenosine (R01122, EC 2.5.1.75). Catalysed by tRNA dimethylallyltransferase: miaA2 (Cop2CBH44_05160), miaA1 (Cop2CBH44_08840).
* Dimethylallyl diphosphate <=> 1-Hydroxy-2-methyl-2-butenyl 4-diphosphate. Dimethylallyl diphosphate + 2 Oxidized ferredoxin + H2O <=> 1-Hydroxy-2-methyl-2-butenyl 4-diphosphate + 2 Reduced ferredoxin + 2 H+ (R08210, EC 1.17.7.4). Catalysed by 4-hydroxy-3-methylbut-2-en-1-yl diphosphate reductase: ispH.
* Menaquinone <=> Menaquinol. Menaquinone + H+ + NADH <=> Menaquinol + NAD+ (R02964, EC 1.6.5.2). Catalysed by NAD(P)H dehydrogenase (quinone): Cop2CBH44_07020.
* Phylloquinol <=> Phylloquinone. Phylloquinone + NADH + H+ <=> Phylloquinol + NAD+ (R03816, EC 1.6.5.2). Catalysed by NAD(P)H dehydrogenase (quinone): Cop2CBH44_07020.
* 2-Oxoglutarate <=> Succinyl-CoA. 2 Reduced ferredoxin + Succinyl-CoA + CO2 + 2 H+ <=> 2 Oxidized ferredoxin + 2-Oxoglutarate + CoA (R01197, EC 1.2.7.11, 1.2.7.3). Catalysed by 2-oxoglutarate/2-oxoacid ferredoxin oxidoreductase subunit alpha: Cop2CBH44_09980, Cop2CBH44_24260; 2-oxoglutarate/2-oxoacid ferredoxin oxidoreductase subunit beta: Cop2CBH44_09990, Cop2CBH44_24270; 2-oxoglutarate ferredoxin oxidoreductase subunit delta: Cop2CBH44_09970; 2-oxoglutarate ferredoxin oxidoreductase subunit gamma: Cop2CBH44_10000.
* L-Glutamate <=> 2-Oxoglutarate. 2 L-Glutamate + NADP+ <=> L-Glutamine + 2-Oxoglutarate + NADPH + H+ (R00114, EC 1.4.1.13). Catalysed by glutamate synthase (NADPH) large chain: Cop2CBH44_05450; glutamate synthase (NADPH) small chain: Cop2CBH44_05460, Cop2CBH44_23880.
* L-Glutamate <=> L-Glutamyl 5-phosphate. ATP + L-Glutamate <=> ADP + L-Glutamyl 5-phosphate (R00239, EC 2.7.2.11). Catalysed by glutamate 5-kinase: proB (Cop2CBH44_18370).
* N-Acetyl-L-glutamate <=> N-Acetyl-L-glutamate 5-phosphate. ATP + N-Acetyl-L-glutamate <=> ADP + N-Acetyl-L-glutamate 5-phosphate (R02649, EC 2.7.2.8). Catalysed by acetylglutamate kinase: argB (Cop2CBH44_26330).
* 3-Phospho-D-glycerate <=> 3-Phospho-D-glyceroyl phosphate. ATP + 3-Phospho-D-glycerate <=> ADP + 3-Phospho-D-glyceroyl phosphate (R01512, EC 2.7.2.3). Catalysed by phosphoglycerate kinase: pgk (Cop2CBH44_06950).
* 3-Phospho-D-glycerate <=> 3-Phosphonooxypyruvate. 3-Phospho-D-glycerate + NAD+ <=> 3-Phosphonooxypyruvate + NADH + H+ (R01513, EC 1.1.1.95). Catalysed by D-3-phosphoglycerate dehydrogenase / 2-oxoglutarate reductase: Cop2CBH44_32050.
* L-Serine <=> Pyruvate. L-Serine <=> Pyruvate + Ammonia (R00220, EC 4.3.1.17). Catalysed by L-serine dehydratase: Cop2CBH44_14080.
* L-Serine <=> O-Phospho-L-serine. O-Phospho-L-serine + H2O <=> L-Serine + Orthophosphate (R00582, EC 3.1.3.3). Catalysed by phosphoserine phosphatase: Cop2CBH44_07580.
* O-Phospho-L-serine <=> 3-Phosphonooxypyruvate. O-Phospho-L-serine + 2-Oxoglutarate <=> 3-Phosphonooxypyruvate + L-Glutamate (R04173, EC 2.6.1.52). Catalysed by phosphoserine aminotransferase: serC (Cop2CBH44_32060).
* L-Cystathionine <=> L-Homocysteine. L-Cystathionine + H2O <=> L-Homocysteine + Ammonia + Pyruvate (R01286, EC 4.4.1.13). Catalysed by cysteine-S-conjugate beta-lyase: Cop2CBH44_04420, Cop2CBH44_29930.
* L-Homocysteine <=> L-Methionine. 5-Methyltetrahydrofolate + L-Homocysteine <=> Tetrahydrofolate + L-Methionine (R00946, EC 2.1.1.13). Catalysed by 5-methyltetrahydrofolate--homocysteine methyltransferase: Cop2CBH44_28830.
* 2-(2'-Methylthio)ethylmalic acid <=> 3-(2'-Methylthio)ethylmalic acid (R08620, EC 4.2.1.170). Catalysed by 3-isopropylmalate/(R)-2-methylmalate dehydratase large subunit: leuC.
* 2-Oxo-5-methylthiopentanoic acid <=> Homomethionine. 2-Oxo-5-methylthiopentanoic acid + L-Amino acid <=> Homomethionine + 2-Oxo acid (R08622, EC 2.6.1.-). Catalysed by branched-chain amino acid aminotransferase: Cop2CBH44_30350.
* D-Glycerate <=> 2-Phospho-D-glycerate. D-Glycerate + ATP <=> 2-Phospho-D-glycerate + ADP (R08572, EC 2.7.1.165). Catalysed by glycerate 2-kinase: Cop2CBH44_30540.
* 2-Phospho-D-glycerate <=> Phosphoenolpyruvate. 2-Phospho-D-glycerate <=> Phosphoenolpyruvate + H2O (R00658, EC 4.2.1.11). Catalysed by enolase 1/2/3: eno_1 (Cop2CBH44_10910), eno_2 (Cop2CBH44_20760).
* 2-Phospho-D-glycerate <=> 3-Phospho-D-glycerate (R01518, EC 5.4.2.11, 5.4.2.12). Catalysed by 2,3-bisphosphoglycerate-dependent phosphoglycerate mutase: gpmA_1 (Cop2CBH44_03540), gpmA_2 (Cop2CBH44_04290); 2,3-bisphosphoglycerate-independent phosphoglycerate mutase: gpmI (Cop2CBH44_24710); 2,3-bisphosphoglycerate-independent phosphoglycerate mutase: Cop2CBH44_26520.
* Ammonia <=> L-Glutamine. L-Glutamine + H2O <=> L-Glutamate + Ammonia (R00256, EC 3.5.1.2, 6.3.5.5). Catalysed by glutaminase: glsA (Cop2CBH44_16990); carbamoyl-phosphate synthase large subunit: Cop2CBH44_05400, Cop2CBH44_12500, Cop2CBH44_15800, Cop2CBH44_22090; carbamoyl-phosphate synthase small subunit: carA.
* L-Proline <=> (S)-1-Pyrroline-5-carboxylate. L-Proline + NAD+ <=> (S)-1-Pyrroline-5-carboxylate + NADH + H+ (R01248, EC 1.5.1.2). Catalysed by pyrroline-5-carboxylate reductase: proC (Cop2CBH44_19810).
* L-Proline <=> (S)-1-Pyrroline-5-carboxylate. L-Proline + NADP+ <=> (S)-1-Pyrroline-5-carboxylate + NADPH + H+ (R01251, EC 1.5.1.2). Catalysed by pyrroline-5-carboxylate reductase: proC.
* Links D-Glyceraldehyde and D-Glycerate. D-Glyceraldehyde + NAD+ + H2O <=> D-Glycerate + NADH + H+ (R01752, EC 1.2.1.3). Catalysed by aldehyde dehydrogenase (NAD+): aldH.
* CDP-diacylglycerol <=> Phosphatidylserine. CDP-diacylglycerol + L-Serine <=> CMP + Phosphatidylserine (R01800, EC 2.7.8.8). Catalysed by CDP-diacylglycerol---serine O-phosphatidyltransferase: Cop2CBH44_31220.
* Phosphatidylserine <=> Phosphatidylethanolamine. Phosphatidylserine <=> Phosphatidylethanolamine + CO2 (R02055, EC 4.1.1.65). Catalysed by phosphatidylserine decarboxylase: psd (Cop2CBH44_31210).
* Phosphatidate <=> CDP-diacylglycerol. CTP + Phosphatidate <=> Diphosphate + CDP-diacylglycerol (R01799, EC 2.7.7.41). Catalysed by phosphatidate cytidylyltransferase: Cop2CBH44_19900.
* Phosphatidate <=> 1-Acyl-sn-glycerol 3-phosphate. Phosphatidate + CoA <=> 1-Acyl-sn-glycerol 3-phosphate + Acyl-CoA (R02241, EC 2.3.1.51). Catalysed by 1-acyl-sn-glycerol-3-phosphate acyltransferase: Cop2CBH44_03910.
* 1,2-Diacyl-sn-glycerol <=> Phosphatidate. ATP + 1,2-Diacyl-sn-glycerol <=> ADP + Phosphatidate (R02240, EC 2.7.1.107). Catalysed by diacylglycerol kinase (ATP): Cop2CBH44_26720.
* L-Glutamate 5-semialdehyde <=> L-Glutamyl 5-phosphate. L-Glutamate 5-semialdehyde + Orthophosphate + NADP+ <=> L-Glutamyl 5-phosphate + NADPH + H+ (R03313, EC 1.2.1.41). Catalysed by glutamate-5-semialdehyde dehydrogenase: proA (Cop2CBH44_18380).
* N-Acetyl-L-glutamate 5-semialdehyde <=> N-Acetyl-L-glutamate 5-phosphate. N-Acetyl-L-glutamate 5-semialdehyde + Orthophosphate + NADP+ <=> N-Acetyl-L-glutamate 5-phosphate + NADPH + H+ (R03443, EC 1.2.1.38). Catalysed by N-acetyl-gamma-glutamyl-phosphate reductase: argC (Cop2CBH44_19790).
* sn-Glycerol 3-phosphate <=> Glycerone phosphate. sn-Glycerol 3-phosphate + NAD+ <=> Glycerone phosphate + NADH + H+ (R00842, EC 1.1.1.94). Catalysed by glycerol-3-phosphate dehydrogenase (NAD(P)+): Cop2CBH44_17320.
* sn-Glycerol 3-phosphate <=> Glycerone phosphate. sn-Glycerol 3-phosphate + NADP+ <=> Glycerone phosphate + NADPH + H+ (R00844, EC 1.1.1.94). Catalysed by glycerol-3-phosphate dehydrogenase (NAD(P)+): Cop2CBH44_17320.
* D-Ribulose 5-phosphate <=> D-Xylulose 5-phosphate (R01529, EC 5.1.3.1). Catalysed by ribulose-phosphate 3-epimerase: Cop2CBH44_08910.
* 2-Polyprenyl-6-methoxy-1,4-benzoquinone <=> 2-Polyprenyl-3-methyl-6-methoxy-1,4-benzoquinone. 2-Polyprenyl-6-methoxy-1,4-benzoquinone + S-Adenosyl-L-methionine <=> 2-Polyprenyl-3-methyl-6-methoxy-1,4-benzoquinone + S-Adenosyl-L-homocysteine (R08774). Catalysed by demethylmenaquinone methyltransferase / 2-methoxy-6-polyprenyl-1,4-benzoquinol methylase: menG.
* D-Fructose 6-phosphate <=> D-Fructose 1,6-bisphosphate. ATP + D-Fructose 6-phosphate <=> ADP + D-Fructose 1,6-bisphosphate (R00756, EC 2.7.1.11). Catalysed by 6-phosphofructokinase 1: pfkA (Cop2CBH44_18170).
* D-Fructose 1,6-bisphosphate <=> Glycerone phosphate + D-Glyceraldehyde 3-phosphate (R01068, EC 4.1.2.13). Catalysed by fructose-bisphosphate aldolase, class II: Cop2CBH44_18500, fbaA (Cop2CBH44_29080); fructose-bisphosphate aldolase, class I: Cop2CBH44_09100.
* D-Glyceraldehyde 3-phosphate <=> Glycerone phosphate (R01015, EC 5.3.1.1). Catalysed by triosephosphate isomerase (TIM): tpiA (Cop2CBH44_09740).
* D-Glyceraldehyde 3-phosphate <=> 3-Phospho-D-glyceroyl phosphate. D-Glyceraldehyde 3-phosphate + Orthophosphate + NAD+ <=> 3-Phospho-D-glyceroyl phosphate + NADH + H+ (R01061, EC 1.2.1.12). Catalysed by glyceraldehyde 3-phosphate dehydrogenase (phosphorylating): Cop2CBH44_19540.
* D-Glyceraldehyde 3-phosphate + D-Fructose 6-phosphate <=> D-Erythrose 4-phosphate + D-Xylulose 5-phosphate. D-Fructose 6-phosphate + D-Glyceraldehyde 3-phosphate <=> D-Erythrose 4-phosphate + D-Xylulose 5-phosphate (R01067, EC 2.2.1.1). Catalysed by transketolase: Cop2CBH44_28690.
* D-Glyceraldehyde 3-phosphate + Sedoheptulose 7-phosphate <=> D-Xylulose 5-phosphate + D-Ribose 5-phosphate. Sedoheptulose 7-phosphate + D-Glyceraldehyde 3-phosphate <=> D-Ribose 5-phosphate + D-Xylulose 5-phosphate (R01641, EC 2.2.1.1). Catalysed by transketolase: Cop2CBH44_28690.
* D-Ribose 5-phosphate <=> 5-Phospho-alpha-D-ribose 1-diphosphate. ATP + D-Ribose 5-phosphate <=> AMP + 5-Phospho-alpha-D-ribose 1-diphosphate (R01049, EC 2.7.6.1). Catalysed by ribose-phosphate pyrophosphokinase: Cop2CBH44_28390.
* D-Ribose 5-phosphate <=> D-Ribulose 5-phosphate (R01056, EC 5.3.1.6). Catalysed by ribose 5-phosphate isomerase B: Cop2CBH44_30500.
* D-Fructose 6-phosphate <=> D-Fructose 1,6-bisphosphate. D-Fructose 1,6-bisphosphate + H2O <=> D-Fructose 6-phosphate + Orthophosphate (R00762, EC 3.1.3.11). Catalysed by fructose-1,6-bisphosphatase III: fbp (Cop2CBH44_28590).
* D-Fructose 6-phosphate <=> D-Fructose 1,6-bisphosphate. Diphosphate + D-Fructose 6-phosphate <=> Orthophosphate + D-Fructose 1,6-bisphosphate (R00764, EC 2.7.1.90). Catalysed by diphosphate-dependent phosphofructokinase: pfp (Cop2CBH44_14640).
* Deacetylcephalosporin C <=> Cephalosporin C. Cephalosporin C + H2O <=> Deacetylcephalosporin C + Acetate (R03062, EC 3.1.1.41). Catalysed by cephalosporin-C deacetylase: Cop2CBH44_09200, Cop2CBH44_30890, Cop2CBH44_32160.
* Indole <=> L-Tryptophan. L-Serine + Indole <=> L-Tryptophan + H2O (R00674, EC 4.2.1.20). Catalysed by tryptophan synthase alpha chain: trpA; tryptophan synthase beta chain: trpB; tryptophan synthase beta chain: Cop2CBH44_27960.
* meso-2,6-Diaminoheptanedioate <=> L-2-Amino-6-oxoheptanedioate. meso-2,6-Diaminoheptanedioate + NADP+ + H2O <=> L-2-Amino-6-oxoheptanedioate + Ammonia + NADPH + H+ (R02755, EC 1.4.1.16). Catalysed by diaminopimelate dehydrogenase: Cop2CBH44_30020.
* L-Arginine <=> Urea + L-Ornithine. L-Arginine + H2O <=> L-Ornithine + Urea (R00551, EC 3.5.3.1). Catalysed by arginase: Cop2CBH44_16690.
* L-Arginine <=> Agmatine. L-Arginine <=> Agmatine + CO2 (R00566, EC 4.1.1.19). Catalysed by arginine decarboxylase: speA (Cop2CBH44_18490).
* Agmatine <=> N-Carbamoylputrescine. Agmatine + H2O <=> N-Carbamoylputrescine + Ammonia (R01416, EC 3.5.3.12). Catalysed by agmatine deiminase: Cop2CBH44_09950.
* Agmatine <=> N1-[(S)-3-amino-3-carboxypropyl]agmatine. N1-[(S)-3-amino-3-carboxypropyl]agmatine + NADP+ + H2O <=> Agmatine + L-Aspartate 4-semialdehyde + NADPH + H+ (R13291, EC 1.5.1.55). Catalysed by carboxyaminopropylagmatine dehydrogenase: Cop2CBH44_13040.
* Propanoyl-CoA <=> (S)-Methylmalonyl-CoA. ATP + Propanoyl-CoA + HCO3- <=> ADP + Orthophosphate + (S)-Methylmalonyl-CoA (R01859, EC 6.4.1.3). Catalysed by propionyl-CoA carboxylase beta subunit: Cop2CBH44_13320.
* Prephenate <=> 3-(4-Hydroxyphenyl)pyruvate. Prephenate + NAD+ <=> 3-(4-Hydroxyphenyl)pyruvate + CO2 + NADH + H+ (R01728, EC 1.3.1.12). Catalysed by prephenate dehydrogenase: Cop2CBH44_07070.
* Isocitrate <=> Oxalosuccinate. Isocitrate + NADP+ <=> Oxalosuccinate + NADPH + H+ (R01899, EC 1.1.1.42). Catalysed by isocitrate dehydrogenase: Cop2CBH44_06140.
* Oxalosuccinate <=> 2-Oxoglutarate. Oxalosuccinate <=> 2-Oxoglutarate + CO2 (R00268, EC 1.1.1.42). Catalysed by isocitrate dehydrogenase: Cop2CBH44_06140.
* (S)-Malate <=> Fumarate. (S)-Malate <=> Fumarate + H2O (R01082, EC 4.2.1.2). Catalysed by fumarate hydratase, class I: Cop2CBH44_18600.
* D-Glucose 1-phosphate <=> alpha-D-Glucose 6-phosphate (R00959, EC 5.4.2.2). Catalysed by phosphoglucomutase: Cop2CBH44_10560.
* alpha-D-Glucose 6-phosphate <=> beta-D-Glucose 6-phosphate (R02739, EC 5.3.1.9). Catalysed by glucose-6-phosphate isomerase: pgi (Cop2CBH44_17310).
* beta-D-Glucose 6-phosphate <=> D-Glucono-1,5-lactone 6-phosphate. beta-D-Glucose 6-phosphate + NADP+ <=> D-Glucono-1,5-lactone 6-phosphate + NADPH + H+ (R02736, EC 1.1.1.363, 1.1.1.49). Catalysed by glucose-6-phosphate 1-dehydrogenase: zwf (Cop2CBH44_06870).
* D-Glucono-1,5-lactone 6-phosphate <=> 6-Phospho-D-gluconate. D-Glucono-1,5-lactone 6-phosphate + H2O <=> 6-Phospho-D-gluconate (R02035, EC 3.1.1.31). Catalysed by 6-phosphogluconolactonase: Cop2CBH44_06860.
* 6-Phospho-D-gluconate <=> D-Ribulose 5-phosphate. 6-Phospho-D-gluconate + NADP+ <=> D-Ribulose 5-phosphate + CO2 + NADPH + H+ (R01528, EC 1.1.1.44). Catalysed by 6-phosphogluconate dehydrogenase: Cop2CBH44_06880.
* 6-Phospho-D-gluconate <=> D-Ribulose 5-phosphate. 6-Phospho-D-gluconate + NAD+ <=> D-Ribulose 5-phosphate + CO2 + NADH + H+ (R10221, EC 1.1.1.343). Catalysed by 6-phosphogluconate dehydrogenase: Cop2CBH44_06880.
* beta-D-Glucose 6-phosphate <=> D-Glucono-1,5-lactone 6-phosphate. beta-D-Glucose 6-phosphate + NAD+ <=> D-Glucono-1,5-lactone 6-phosphate + NADH + H+ (R10907, EC 1.1.1.363). Catalysed by glucose-6-phosphate 1-dehydrogenase: zwf.
* alpha-D-Glucose 6-phosphate <=> beta-D-Fructose 6-phosphate (R02740, EC 5.3.1.9). Catalysed by glucose-6-phosphate isomerase: pgi.
* alpha-D-Glucose 6-phosphate <=> D-Fructose 6-phosphate (R13199, EC 5.3.1.9). Catalysed by glucose-6-phosphate isomerase: pgi.
* D-Glucose 1-phosphate <=> D-Glucose 6-phosphate (R08639, EC 5.4.2.2). Catalysed by phosphoglucomutase: Cop2CBH44_10560.
* D-Glucose 6-phosphate <=> D-Glucose. ATP + D-Glucose <=> ADP + D-Glucose 6-phosphate (R00299, EC 2.7.1.2). Catalysed by glucokinase: Cop2CBH44_19020, Cop2CBH44_27610.
* D-Glucose 6-phosphate <=> D-Fructose 6-phosphate (R00771, EC 5.3.1.9). Catalysed by glucose-6-phosphate isomerase: pgi.
* D-Glucose 6-phosphate <=> 1D-myo-Inositol 3-phosphate (R07324, EC 5.5.1.4). Catalysed by myo-inositol-1-phosphate synthase: Cop2CBH44_13050.
* 1D-myo-Inositol 3-phosphate <=> myo-Inositol. 1D-myo-Inositol 3-phosphate + H2O <=> myo-Inositol + Orthophosphate (R01187, EC 3.1.3.25). Catalysed by myo-inositol-1(or 4)-monophosphatase: hisN (Cop2CBH44_26000).
* Starch <=> D-Glucose 1-phosphate. Starch + Orthophosphate <=> Amylose + D-Glucose 1-phosphate (R02111, EC 2.4.1.1). Catalysed by glycogen phosphorylase: Cop2CBH44_03880; 4-alpha-glucanotransferase: Cop2CBH44_00550; pullulanase: Cop2CBH44_16320.
* Starch <=> Maltose + Dextrin. Starch <=> Dextrin + Maltose (R02112, EC 3.2.1.1). Catalysed by alpha-amylase: Cop2CBH44_17410.
* Maltodextrin <=> Maltose. Maltodextrin + H2O <=> Maltose (R11262, EC 3.2.1.1). Catalysed by alpha-amylase: Cop2CBH44_17410.
* alpha,alpha-Trehalose <=> D-Glucose. alpha,alpha-Trehalose + H2O <=> 2 D-Glucose (R00010, EC 3.2.1.28). Catalysed by alpha,alpha-trehalase: Cop2CBH44_01970, Cop2CBH44_09220; alpha,alpha-trehalase: Cop2CBH44_06050.
* L-Homoserine <=> O-Succinyl-L-homoserine. Succinyl-CoA + L-Homoserine <=> CoA + O-Succinyl-L-homoserine (R01777, EC 2.3.1.46). Catalysed by homoserine O-succinyltransferase/O-acetyltransferase: metA (Cop2CBH44_32170).
* Succinate <=> Fumarate. Quinone + Succinate <=> Hydroquinone + Fumarate (R02164, EC 1.3.5.1). Catalysed by succinate dehydrogenase flavoprotein subunit: Cop2CBH44_23020; succinate dehydrogenase iron-sulfur subunit: Cop2CBH44_23010; succinate dehydrogenase cytochrome b subunit: Cop2CBH44_23030.
* L-Threonine <=> Glycine. L-Threonine <=> Glycine + Acetaldehyde (R00751, EC 4.1.2.48). Catalysed by threonine aldolase: Cop2CBH44_09080.
* Penicillin <=> Penicilloic acid. Penicillin + H2O <=> Penicilloic acid (R06363, EC 3.5.2.6). Catalysed by beta-lactamase class A: Cop2CBH44_03750.
* Aminofructose 6-phosphate <=> Iminoerythrose 4-phosphate. Aminofructose 6-phosphate + D-Ribose 5-phosphate <=> Iminoerythrose 4-phosphate + Sedoheptulose 7-phosphate (R06590, EC 2.2.1.1). Catalysed by transketolase: Cop2CBH44_28690.
* AMP <=> ADP. ATP + AMP <=> 2 ADP (R00127, EC 2.7.4.3). Catalysed by adenylate kinase: adk (Cop2CBH44_26380).
* IMP <=> 1-(5'-Phosphoribosyl)-5-formamido-4-imidazolecarboxamide. IMP + H2O <=> 1-(5'-Phosphoribosyl)-5-formamido-4-imidazolecarboxamide (R01127, EC 3.5.4.10). Catalysed by phosphoribosylaminoimidazolecarboxamide formyltransferase / IMP cyclohydrolase: purH (Cop2CBH44_32190).
* IMP <=> Xanthosine 5'-phosphate. IMP + NAD+ + H2O <=> Xanthosine 5'-phosphate + NADH + H+ (R01130, EC 1.1.1.205). Catalysed by IMP dehydrogenase: guaB (Cop2CBH44_10370).
* Xanthosine 5'-phosphate <=> Xanthine. Xanthosine 5'-phosphate + Diphosphate <=> Xanthine + 5-Phospho-alpha-D-ribose 1-diphosphate (R02142, EC 2.4.2.22, 2.4.2.8). Catalysed by hypoxanthine phosphoribosyltransferase: Cop2CBH44_26370; xanthine phosphoribosyltransferase: xpt (Cop2CBH44_06510).
* Xanthosine 5'-phosphate <=> Xanthosine. Xanthosine 5'-phosphate + H2O <=> Xanthosine + Orthophosphate (R02719, EC 3.1.3.5). Catalysed by 5'-nucleotidase: Cop2CBH44_24680; 5'/3'-nucleotidase: surE (Cop2CBH44_19740).
* Xanthosine <=> Xanthine. Xanthosine + Orthophosphate <=> Xanthine + alpha-D-Ribose 1-phosphate (R02297, EC 2.4.2.1). Catalysed by purine-nucleoside phosphorylase: Cop2CBH44_01180.
* L-Asparagine <=> L-Aspartate. ATP + L-Aspartate + Ammonia <=> AMP + Diphosphate + L-Asparagine (R00483, EC 6.3.1.1). Catalysed by aspartate--ammonia ligase: asnA (Cop2CBH44_28300).
* L-Asparagine <=> L-Aspartate. L-Asparagine + H2O <=> L-Aspartate + Ammonia (R00485, EC 3.5.1.1). Catalysed by L-asparaginase: Cop2CBH44_26550.
* Sulfate <=> Adenylyl sulfate. ATP + Sulfate <=> Diphosphate + Adenylyl sulfate (R00529, EC 2.7.7.4). Catalysed by sulfate adenylyltransferase subunit 1: cysN (Cop2CBH44_28430); sulfate adenylyltransferase subunit 2: cysD (Cop2CBH44_28440).
* L-Asparagine <=> L-Aspartate. ATP + L-Aspartate + L-Glutamine + H2O <=> AMP + Diphosphate + L-Asparagine + L-Glutamate (R00578, EC 6.3.5.4). Catalysed by asparagine synthase (glutamine-hydrolysing): asnB_1 (Cop2CBH44_05670), asnB_2 (Cop2CBH44_20720).
* N-Acetylornithine <=> L-Ornithine. N-Acetylornithine + H2O <=> Acetate + L-Ornithine (R00669, EC 3.5.1.16). Catalysed by acetylornithine deacetylase: Cop2CBH44_26290.
* 5-Phosphoribosylamine <=> 5-Phospho-alpha-D-ribose 1-diphosphate. 5-Phosphoribosylamine + Diphosphate + L-Glutamate <=> L-Glutamine + 5-Phospho-alpha-D-ribose 1-diphosphate + H2O (R01072, EC 2.4.2.14). Catalysed by amidophosphoribosyltransferase: Cop2CBH44_05470, Cop2CBH44_12960.
* L-Leucine <=> 4-Methyl-2-oxopentanoate. L-Leucine + 2-Oxoglutarate <=> 4-Methyl-2-oxopentanoate + L-Glutamate (R01090, EC 2.6.1.42). Catalysed by branched-chain amino acid aminotransferase: Cop2CBH44_30350.
* alpha-D-Glucose <=> beta-D-Glucose (R01602, EC 5.1.3.3). Catalysed by aldose 1-epimerase: Cop2CBH44_04250, Cop2CBH44_28650, Cop2CBH44_31880, Cop2CBH44_32260.
* beta-D-Glucose <=> beta-D-Glucose 6-phosphate. ATP + beta-D-Glucose <=> ADP + beta-D-Glucose 6-phosphate (R01600, EC 2.7.1.2). Catalysed by glucokinase: Cop2CBH44_19020, Cop2CBH44_27610.
* alpha-D-Glucose <=> alpha-D-Glucose 6-phosphate. ATP + alpha-D-Glucose <=> ADP + alpha-D-Glucose 6-phosphate (R01786, EC 2.7.1.2). Catalysed by glucokinase: Cop2CBH44_19020, Cop2CBH44_27610.
* N-Acetylornithine <=> N-Acetyl-L-glutamate 5-semialdehyde. N-Acetylornithine + 2-Oxoglutarate <=> N-Acetyl-L-glutamate 5-semialdehyde + L-Glutamate (R02283, EC 2.6.1.11). Catalysed by acetylornithine/N-succinyldiaminopimelate aminotransferase: argD (Cop2CBH44_19800).
* Bilirubin beta-diglucuronide <=> D-Urobilinogen. Bilirubin beta-diglucuronide + 2 H2O + 3 Reduced acceptor <=> D-Urobilinogen + 2 D-Glucuronate + 3 Acceptor (R04979, EC 3.2.1.31). Catalysed by beta-glucuronidase: Cop2CBH44_09190.
* Prunasin <=> Mandelonitrile. Prunasin + H2O <=> Mandelonitrile + D-Glucose (R02558, EC 3.2.1.21). Catalysed by beta-glucosidase: Cop2CBH44_01960, Cop2CBH44_02790, Cop2CBH44_09230, Cop2CBH44_17030, Cop2CBH44_19590, Cop2CBH44_26850, Cop2CBH44_27260, Cop2CBH44_28020.
* Prunasin <=> Amygdalin. Prunasin + D-Glucose <=> Amygdalin + H2O (R02985, EC 3.2.1.21). Catalysed by beta-glucosidase: Cop2CBH44_01960, Cop2CBH44_02790, Cop2CBH44_09230, Cop2CBH44_17030, Cop2CBH44_19590, Cop2CBH44_26850, Cop2CBH44_27260, Cop2CBH44_28020.
* 5-Phosphoribosylamine <=> 5'-Phosphoribosylglycinamide. ATP + 5-Phosphoribosylamine + Glycine <=> ADP + Orthophosphate + 5'-Phosphoribosylglycinamide (R04144, EC 6.3.4.13). Catalysed by phosphoribosylamine---glycine ligase: purD (Cop2CBH44_22600).
* 5'-Phosphoribosylglycinamide <=> 5'-Phosphoribosyl-N-formylglycinamide. 10-Formyltetrahydrofolate + 5'-Phosphoribosylglycinamide <=> Tetrahydrofolate + 5'-Phosphoribosyl-N-formylglycinamide (R04325, EC 2.1.2.2). Catalysed by phosphoribosylglycinamide formyltransferase 1: purN (Cop2CBH44_24110).
* 5'-Phosphoribosyl-N-formylglycinamide <=> 2-(Formamido)-N1-(5'-phosphoribosyl)acetamidine. ATP + 5'-Phosphoribosyl-N-formylglycinamide + L-Glutamine + H2O <=> ADP + Orthophosphate + 2-(Formamido)-N1-(5'-phosphoribosyl)acetamidine + L-Glutamate (R04463, EC 6.3.5.3). Catalysed by phosphoribosylformylglycinamidine synthase: purL (Cop2CBH44_12950).
* 2-(Formamido)-N1-(5'-phosphoribosyl)acetamidine <=> Aminoimidazole ribotide. ATP + 2-(Formamido)-N1-(5'-phosphoribosyl)acetamidine <=> ADP + Orthophosphate + Aminoimidazole ribotide (R04208, EC 6.3.3.1). Catalysed by phosphoribosylformylglycinamidine cyclo-ligase: Cop2CBH44_14700.
* 5-Carboxyamino-1-(5-phospho-D-ribosyl)imidazole <=> 1-(5-Phospho-D-ribosyl)-5-amino-4-imidazolecarboxylate (R07405, EC 5.4.99.18). Catalysed by 5-(carboxyamino)imidazole ribonucleotide mutase: purE (Cop2CBH44_24440).
* 1-(5-Phospho-D-ribosyl)-5-amino-4-imidazolecarboxylate <=> 1-(5'-Phosphoribosyl)-5-amino-4-(N-succinocarboxamide)-imidazole. ATP + 1-(5-Phospho-D-ribosyl)-5-amino-4-imidazolecarboxylate + L-Aspartate <=> ADP + Orthophosphate + 1-(5'-Phosphoribosyl)-5-amino-4-(N-succinocarboxamide)-imidazole (R04591, EC 6.3.2.6). Catalysed by phosphoribosylaminoimidazole-succinocarboxamide synthase: purC (Cop2CBH44_12530).
* 1-(5'-Phosphoribosyl)-5-amino-4-(N-succinocarboxamide)-imidazole <=> 1-(5'-Phosphoribosyl)-5-amino-4-imidazolecarboxamide. 1-(5'-Phosphoribosyl)-5-amino-4-(N-succinocarboxamide)-imidazole <=> Fumarate + 1-(5'-Phosphoribosyl)-5-amino-4-imidazolecarboxamide (R04559, EC 4.3.2.2). Catalysed by adenylosuccinate lyase: Cop2CBH44_18790.
* 1-(5'-Phosphoribosyl)-5-amino-4-imidazolecarboxamide <=> 1-(5'-Phosphoribosyl)-5-formamido-4-imidazolecarboxamide. 10-Formyltetrahydrofolate + 1-(5'-Phosphoribosyl)-5-amino-4-imidazolecarboxamide <=> Tetrahydrofolate + 1-(5'-Phosphoribosyl)-5-formamido-4-imidazolecarboxamide (R04560, EC 2.1.2.3). Catalysed by phosphoribosylaminoimidazolecarboxamide formyltransferase / IMP cyclohydrolase: purH.
* 5'-Phosphoribosylglycinamide <=> 5'-Phosphoribosyl-N-formylglycinamide. Formate + ATP + 5'-Phosphoribosylglycinamide <=> ADP + Orthophosphate + 5'-Phosphoribosyl-N-formylglycinamide (R06974, EC 6.3.1.21). Catalysed by phosphoribosylglycinamide formyltransferase 2: purT (Cop2CBH44_19640).
* 2-Octaprenyl-6-methoxy-1,4-benzoquinone <=> 2-Octaprenyl-3-methyl-6-methoxy-1,4-benzoquinone. 2-Octaprenyl-6-methoxy-1,4-benzoquinone + S-Adenosyl-L-methionine <=> 2-Octaprenyl-3-methyl-6-methoxy-1,4-benzoquinone + S-Adenosyl-L-homocysteine (R04990). Catalysed by demethylmenaquinone methyltransferase / 2-methoxy-6-polyprenyl-1,4-benzoquinol methylase: menG.
* UDP-glucose <=> Amylose. UDP-glucose + Amylose <=> UDP + Amylose (R00292, EC 2.4.1.11). Catalysed by glycogen synthase: Cop2CBH44_17400.
* D-Fructose <=> D-Fructose 6-phosphate. ATP + D-Fructose <=> ADP + D-Fructose 6-phosphate (R00760, EC 2.7.1.4). Catalysed by fructokinase: Cop2CBH44_21940, Cop2CBH44_24420.
* Sucrose <=> D-Fructose. Sucrose + H2O <=> D-Fructose + D-Glucose (R00801, EC 3.2.1.20). Catalysed by alpha-glucosidase: Cop2CBH44_09240, Cop2CBH44_10730, Cop2CBH44_19720.
* UDP-glucose <=> alpha,alpha'-Trehalose 6-phosphate. UDP-glucose + alpha-D-Glucose 6-phosphate <=> UDP + alpha,alpha'-Trehalose 6-phosphate (R02737, EC 2.4.1.15). Catalysed by trehalose 6-phosphate synthase/phosphatase: Cop2CBH44_06040.
* alpha,alpha'-Trehalose 6-phosphate <=> alpha,alpha-Trehalose. alpha,alpha'-Trehalose 6-phosphate + H2O <=> alpha,alpha-Trehalose + Orthophosphate (R02778, EC 3.1.3.12). Catalysed by trehalose 6-phosphate synthase/phosphatase: Cop2CBH44_06040.

Other genes on the map:
* Cop2CBH44_10060: pyruvate, phosphate dikinase [K01006; EC 2.7.9.1]
* Cop2CBH44_09960: beta-ureidopropionase [K12251; EC 3.5.1.53]

Modules complete in this genome:
* Lysine biosynthesis, DAP aminotransferase pathway, aspartate => lysine (M00527)
* Valine/isoleucine biosynthesis, pyruvate => valine / 2-oxobutanoate => isoleucine (M00019)
* Cysteine biosynthesis, serine => cysteine (M00021)
* Tryptophan biosynthesis, chorismate => tryptophan (M00023)
* Riboflavin biosynthesis, plants and bacteria, GTP => riboflavin/FMN/FAD (M00125)
* Histidine biosynthesis, PRPP => histidine (M00026)
* Leucine biosynthesis, 2-oxoisovalerate => 2-oxoisocaproate (M00432)
* dTDP-L-Rha biosynthesis, Glc-1P => dTDP-L-Rha (M00793)
